Galactose metabolism in Staphylococcus epidermidis (strain ATCC 12228)
Subsystem of Path2Models BMID000000141692, a genome-scale metabolic model of Staphylococcus epidermidis (strain ATCC 12228). It holds 18 reactions and 22 genes.
The model assigns no subsystems; reactions are grouped by the KEGG pathway of their KEGG reaction, so a group may be only a fragment of its pathway. Arrows are two-way because the pipeline did not curate directions.

- alpha-D-glucose 6-phosphate(2-) ⇌ alpha-D-glucose 1-phosphate(2-) in the intracellular. alpha-D-Glucose 1-phosphate 1,6-phosphomutase (EC 5.4.2.10, 5.4.2.2, 5.4.2.5, 5.4.2.6, 5.4.2.8), encoded by SE2042 or MetaCyc_GCDG_2101_MONOMER.
- H(+) + diphosphate(3-) + UDP-D-glucose(2-) ⇌ H(+) + UTP (3-) + alpha-D-glucose 1-phosphate(2-) in the intracellular. UTP:alpha-D-glucose-1-phosphate uridylyltransferase (EC 2.7.7.9), encoded by SE2043 or MetaCyc_GCDG_2102_MONOMER.
- alpha-D-galactose 1-phosphate(2-) + UDP-D-glucose(2-) ⇌ alpha-D-glucose 1-phosphate(2-) + UDP-alpha-D-galactose in the intracellular. UDP-glucose:alpha-D-galactose-1-phosphate uridylyltransferase (EC 2.7.7.12), no gene assigned.
- UDP-D-glucose(2-) ⇌ UDP-alpha-D-galactose in the intracellular. UDP-glucose 4-epimerase (EC 5.1.3.2), encoded by MetaCyc_GCDG_319_MONOMER.
- 2 H(+) + D-tagatose 1,6-bisphosphate + UDP ⇌ UTP (3-) + D-tagatofuranose 6-phosphate(2-) in the intracellular. UTP:D-Tagatose 6-phosphate 1-phosphotransferase (EC 2.7.1.11), encoded by SE1374 or SE1785.
- H(+) + D-tagatose 1,6-bisphosphate + ADP ⇌ ATP + D-tagatofuranose 6-phosphate(2-) in the intracellular. ATP:D-tagatose-6-phosphate 1-phosphotransferase (EC 2.7.1.11, 2.7.1.144, 2.7.1.145, 2.7.1.56), encoded by SE1785 or SE1374 or MetaCyc_GCDG_1844_MONOMER.
- 2 H(+) + D-tagatose 1,6-bisphosphate + CDP ⇌ CTP(3-) + D-tagatofuranose 6-phosphate(2-) in the intracellular. CTP:D-Tagatose 6-phosphate 1-phosphotransferase (EC 2.7.1.11), encoded by SE1374 or SE1785.
- 2 H(+) + D-tagatose 1,6-bisphosphate + IDP ⇌ ITP(3-) + D-tagatofuranose 6-phosphate(2-) in the intracellular. ITP:D-Tagatose 6-phosphate 1-phosphotransferase (EC 2.7.1.11), encoded by SE1374 or SE1785.
- D-tagatofuranose 6-phosphate(2-) ⇌ D-galactose 6-phosphate in the intracellular. D-Galactose 6-phosphate ketol-isomerase (EC 5.3.1.26), encoded by SE1786 or SE1787 or MetaCyc_GCDG_1845_MONOMER or MetaCyc_GCDG_1846_MONOMER.
- H2O + lactose 6-phosphate ⇌ beta-D-glucose + D-galactose 6-phosphate in the intracellular. Lactose 6-phosphate 6-phosphogalactohydrolase (EC 3.2.1.85), encoded by SE1781 or MetaCyc_GCDG_1840_MONOMER.
- H(+) + alpha-D-glucose 6-phosphate(2-) + ADP ⇌ ATP + alpha-D-glucose in the intracellular. ATP:alpha-D-glucose 6-phosphotransferase (EC 2.7.1.1, 2.7.1.2), encoded by SE1233.
- H2O + alpha-D-glucose 6-phosphate(2-) ⇌ phosphate + alpha-D-glucose in the intracellular. alpha-D-Glucose 6-phosphate phosphohydrolase (EC 3.1.3.9), encoded by SE1233.
- D-tagatose 1,6-bisphosphate ⇌ D-glyceraldehyde 3-phosphate + glycerone phosphate in the intracellular. D-tagatose 1,6-bisphosphate D-glyceraldehyde-3-phosphate-lyase (glycerone-phosphate-forming) (EC 4.1.2.40), encoded by SE1784 or MetaCyc_GCDG_1843_MONOMER.
- stachyose + H2O ⇌ beta-D-fructofuranose + manninotriose in the intracellular. Stachyose fructohydrolase (EC 3.2.1.26), encoded by SE1640.
- sucrose + H2O ⇌ beta-D-fructofuranose + D-glucopyranose in the intracellular. sucrose glucohydrolase (EC 3.2.1.10, 3.2.1.20, 3.2.1.26, 3.2.1.48), encoded by SE1191.
- H2O + raffinose ⇌ melibiose + beta-D-fructofuranose in the intracellular. Raffinose fructohydrolase (EC 3.2.1.26), encoded by SE1640.
- 2 H(+) + lactose 6-phosphate + Protein histidine ⇌ lactose + Protein N(pi)-phospho-L-histidine in the intracellular. Protein-N(pai)-phosphohistidine:sugar N(pai)-phosphotransferase (EC 2.7.1.69), encoded by SE1782 or SE1783.
- H2O + N-acetyl-D-galactosamine 6-phosphate ⇌ acetate + D-galactosamine 6-phosphate in the intracellular. N-acetyl-D-galactosamine 6-phosphate amidohydrolase (EC 3.5.1.25), encoded by MetaCyc_GCDG_475_MONOMER.